D_formicigenerans (behzadk/ParaGEM): Alternate Carbon Metabolism
Organism: an organism or community that the file does not name
78 reactions and 70 genes.
The model file names no subsystems; reactions are grouped by the subsystem or pathway that their identifiers have in BiGG, VMH, KEGG or MetaCyc, so a group may be only a fragment of its pathway.

1. N-Acetylneuraminate lyase, EC 4.1.3.3
   N-Acetylneuraminate -> N-Acetyl-D-mannosamine + Pyruvate  (cytosol)
   Genes: EDR48212_1

2. N-acetyl-D-mannosamine kinase, EC 2.7.1.60
   N-Acetyl-D-mannosamine + ATP -> N-Acetyl-D-mannosamine 6-phosphate + ADP + H+  (cytosol)
   Genes: EDR48055_1

3. N-acetylmannosamine 6-phosphate epimerase, EC 5.1.3.9
   N-Acetyl-D-mannosamine 6-phosphate <-> N-Acetyl-D-glucosamine 6-phosphate  (cytosol)
   Genes: EDR48211_1

4. N-acetylglucosamine-6-phosphate deacetylase, EC 3.5.1.25
   N-Acetyl-D-glucosamine 6-phosphate + H2O -> Acetate + D-Glucosamine 6-phosphate  (cytosol)
   Genes: EDR48217_1

5. Glucosamine-6-phosphate deaminase, EC 3.5.99.6
   D-Glucosamine 6-phosphate + H2O -> D-Fructose 6-phosphate + Ammonium  (cytosol)
   Genes: EDR45976_1 or EDR48210_1

6. D-fructose 6-phosphate phosphatase
   D-Fructose 6-phosphate + H2O -> D-Fructose + Phosphate  (cytosol)
   Genes: EDR47570_1

7. Hexokinase (D-fructose:ATP), EC 2.7.1.4
   ATP + D-Fructose -> ADP + D-Fructose 6-phosphate + H+  (cytosol)
   Genes: EDR45366_1

8. Adenosine hydrolase, EC 3.2.2.8
   Adenosine + H2O -> Adenine + D-Ribose  (cytosol)
   Genes: EDR46627_1

9. Ribokinase, EC 2.7.1.15
   ATP + D-Ribose -> ADP + H+ + Alpha-D-Ribose 5-phosphate  (cytosol)
   Genes: EDR47284_1 or EDR48471_1

10. Phosphopentomutase, EC 5.4.2, 5.4.2.2, 5.4.2.7
   Alpha-D-Ribose 1-phosphate <-> Alpha-D-Ribose 5-phosphate  (cytosol)
   Genes: EDR47514_1

11. Ribose 5-phosphate phosphatase
   H2O + Alpha-D-Ribose 5-phosphate -> Phosphate + D-Ribose  (cytosol)
   Genes: EDR47570_1

12. Alcohol dehydrogenase (butanol), EC 1.1.1, 1.1.1.-
   Nicotinamide adenine dinucleotide + Butanol <-> Butanal + H+ + Nicotinamide adenine dinucleotide - reduced  (cytosol)
   Genes: EDR47352_1

13. Allantoate amidohydrolase, EC 3.5.3.9
   Allantoate + 2 H+ + 2 H2O -> CO2 + 2 Ammonium + (-)-Ureidoglycolate  (cytosol)
   Genes: EDR45774_1 or EDR46955_1

14. Ureidoglycolate dehydrogenase, EC 1.1.1.350
   Nicotinamide adenine dinucleotide + (-)-Ureidoglycolate -> H+ + Nicotinamide adenine dinucleotide - reduced + Oxalureate  (cytosol)
   Genes: EDR45779_1

15. Altronate hydrolase, EC 4.2.1.7
   D-Altronate -> 2-Dehydro-3-deoxy-D-gluconate + H2O  (cytosol)
   Genes: EDR46337_1

16. 2-dehydro-3-deoxygluconokinase, EC 2.7.1.45
   2-Dehydro-3-deoxy-D-gluconate + ATP -> 2-Dehydro-3-deoxy-D-gluconate 6-phosphate + ADP + H+  (cytosol)
   Genes: EDR46500_1

17. L-fucose isomerase, EC 5.3.1.3
   D Arabinose <-> D-Ribulose  (cytosol)
   Genes: EDR47030_1

18. L-arabinose isomerase, EC 5.3.1.4
   L-Arabinose <-> L-Ribulose  (cytosol)
   Genes: EDR47316_1

19. L-ribulokinase (L-ribulose), EC 2.7.1.16
   ATP + L-Ribulose -> ADP + H+ + L-Ribulose 5-phosphate  (cytosol)
   Genes: EDR47315_1

20. L-ribulose-phosphate 4-epimerase, EC 5.1.3.4
   L-Ribulose 5-phosphate <-> D-Xylulose 5-phosphate  (cytosol)
   Genes: EDR47314_1 or EDR47545_1

21. 3,5-cyclic-nucleotide phosphodiesterase
   H2O + Cyclic diguanosine monophosphate -> H+ + 5-Phosphoguanylyl(3->5)guanosine  (cytosol)
   Genes: EDR46421_1 or EDR46491_1 or EDR46541_1 or EDR46694_1 or EDR47828_1 or EDR48418_1

22. Cytidine hydrolase, EC 3.2.2.8
   Cytidine + H2O -> Cytosine + D-Ribose  (cytosol)
   Genes: EDR46626_1 or EDR46627_1

23. Deoxyribokinase, EC 2.7.1.15
   ATP + Deoxyribose -> 2-Deoxy-D-ribose 5-phosphate + ADP + H+  (cytosol)
   Genes: EDR47284_1 or EDR48471_1

24. Phosphopentomutase 2 (deoxyribose), EC 5.4.2.7
   2-Deoxy-D-ribose 1-phosphate <-> 2-Deoxy-D-ribose 5-phosphate  (cytosol)
   Genes: EDR47514_1

25. Beta-fructofuranosidase, EC 3.2.1.26
   H2O + Sucrose 6-phosphate -> D-Fructose + D-Glucose 6-phosphate  (cytosol)
   Genes: EDR45703_1

26. Phosphoglucomutase, EC 5.4.2.5
   D-Glucose 1-phosphate <-> D-Glucose 6-phosphate  (cytosol)
   Genes: EDR45937_1 or EDR46564_1 or EDR46839_1 or EDR46945_1

27. Fructose-1-phosphate kinase, EC 2.7.1.56
   ATP + D-Fructose 1-phosphate -> ADP + D-Fructose 1,6-bisphosphate + H+  (cytosol)
   Genes: EDR45570_1

28. A-galactosidase (melibiose), EC 3.2.1.22
   H2O + Melibiose -> D-Galactose + D-Glucose  (cytosol)
   Genes: EDR46301_1

29. Galactokinase, EC 2.7.1.6
   ATP + D-Galactose <-> ADP + Alpha-D-Galactose 1-phosphate + H+  (cytosol)
   Genes: EDR46788_1

30. Galactitol-1-phosphate dehydrogenase, EC 1.1.1.251, 1.1.1.
   Galactitol 1-phosphate + Nicotinamide adenine dinucleotide <-> H+ + Nicotinamide adenine dinucleotide - reduced + D-Tagatose 6-phosphate  (cytosol)

31. Phosphofructokinase, EC 2.7.1.56
   ATP + D-Tagatose 6-phosphate -> ADP + H+ + D-Tagatose 1,6-biphosphate  (cytosol)
   Genes: EDR46601_1

32. Tagatose-bisphosphate aldolase, EC 4.1.2.40
   D-Tagatose 1,6-biphosphate <-> Dihydroxyacetone phosphate + Glyceraldehyde 3-phosphate  (cytosol)

33. Glycerol-3-phosphate dehydrogenase (NADP), EC 1.1.1.94
   Glycerol 3-phosphate + Nicotinamide adenine dinucleotide phosphate <-> Dihydroxyacetone phosphate + H+ + Nicotinamide adenine dinucleotide phosphate - reduced  (cytosol)
   Genes: EDR47939_1

34. Glucuronate isomerase (D-glucuronate), EC 5.3.1.12
   D-Glucuronate <-> D-Fructuronate  (cytosol)
   Genes: EDR46338_1

35. Mannonate oxidoreductase, EC 1.1.1.57
   D-Mannonate + Nicotinamide adenine dinucleotide <-> D-Fructuronate + H+ + Nicotinamide adenine dinucleotide - reduced  (cytosol)

36. Glucuronate isomerase (D-galacturonate), EC 5.3.1.12
   D-Galacturonate <-> D-Tagaturonate  (cytosol)
   Genes: EDR46338_1

37. Tagaturonate reductase, EC 1.1.1.58
   D-Altronate + Nicotinamide adenine dinucleotide <-> H+ + Nicotinamide adenine dinucleotide - reduced + D-Tagaturonate  (cytosol)
   Genes: EDR46336_1

38. Hydroxypyruvate reductase (NADH), EC 1.1.1.81
   H+ + Hydroxypyruvate + Nicotinamide adenine dinucleotide - reduced -> (R)-Glycerate + Nicotinamide adenine dinucleotide  (cytosol)
   Genes: EDR48302_1

39. B-galactosidase, EC 3.2.1.23
   H2O + Lactose -> D-Galactose + D-Glucose  (cytosol)
   Genes: EDR48621_1

40. Lactaldehyde dehydrogenase, EC 1.2.1.22
   H2O + L-Lactaldehyde + Nicotinamide adenine dinucleotide -> 2 H+ + L-Lactate + Nicotinamide adenine dinucleotide - reduced  (cytosol)

41. Lacaldehyde reductase (S-propane-1,2-diol forming), EC 1.1.1.77
   H+ + L-Lactaldehyde + Nicotinamide adenine dinucleotide - reduced <-> (S)-Propane-1,2-diol + Nicotinamide adenine dinucleotide  (cytosol)
   Genes: EDR47745_1

42. Methylmalonyl-CoA decarboxylase, EC 4.1.1.9
   H+ + (S)-Methylmalonyl-CoA -> CO2 + Propanoyl-CoA  (cytosol)

43. Pyruvate synthase
   2-Oxobutanoate + Coenzyme A + Ferredoxin (oxidized form 4:2) <-> CO2 + H+ + Propanoyl-CoA + Ferredoxin (reduced form 4:2)  (cytosol)

44. 3-methyl-2-oxobutanoate dehydrogenase (ferredoxin)
   3-Methyl-2-oxobutanoate + Coenzyme A + Ferredoxin (oxidized form 4:2) <-> CO2 + H+ + Isobutyryl-CoA + Ferredoxin (reduced form 4:2)  (cytosol)

45. 3-methyl-2-oxopentanoate dehydrogenase (ferredoxin)
   (S)-3-Methyl-2-oxopentanoate + Coenzyme A + Ferredoxin (oxidized form 4:2) <-> CO2 + H+ + 2-Methylbutanoyl-CoA + Ferredoxin (reduced form 4:2)  (cytosol)

46. Phosphate acetyltransferase, EC 2.3.1.8
   Phosphate + Propanoyl-CoA -> Coenzyme A + Propanoyl phosphate  (cytosol)
   Genes: EDR46976_1

47. Propionate kinase, EC 2.7.2.15
   ADP + Propanoyl phosphate <-> ATP + Propionate (n-C3:0)  (cytosol)
   Genes: EDR46977_1

48. Acetate-CoA ligase (ADP-forming), EC 6.2.1.13
   ATP + Coenzyme A + Propionate (n-C3:0) -> ADP + Phosphate + Propanoyl-CoA  (cytosol)

49. D-mannonate hydrolyase, EC 4.2.1.8
   D-Mannonate -> 2-Dehydro-3-deoxy-D-gluconate + H2O  (cytosol)
   Genes: EDR46779_1

50. 2-Oxobutanoate formate lyase, EC 2.3.1.54
   2-Oxobutanoate + Coenzyme A -> Formate + Propanoyl-CoA  (cytosol)
   Genes: (EDR47017_1 and EDR47018_1) or (EDR47539_1 and EDR47540_1)

51. Phenylacetate-CoA ligase, EC 6.2.1.30
   ATP + Coenzyme A + Phenylacetic acid -> AMP + Phenylacetyl-CoA + Diphosphate  (cytosol)
   Genes: EDR45576_1 or EDR45641_1

52. Phosphoglycolate phosphatase, EC 3.1.3.18
   2-Phosphoglycolate + H2O -> Glycolate + Phosphate  (cytosol)
   Genes: EDR46578_1 or EDR46774_1 or EDR46947_1 or EDR47786_1

53. Phosphomannomutase, EC 5.4.2.8
   D-Mannose 1-phosphate <-> D-Mannose 6-phosphate  (cytosol)
   Genes: EDR48306_1

54. Mannose 6-phosphate phosphatase
   H2O + D-Mannose 6-phosphate -> D-Mannose + Phosphate  (cytosol)
   Genes: EDR47570_1

55. Hexokinase (D-mannose:ATP), EC 2.7.1.7
   ATP + D-Mannose -> ADP + H+ + D-Mannose 6-phosphate  (cytosol)

56. Sucrose hydrolyzing enzyme, EC 3.2.1.48
   H2O + Sucrose -> D-Fructose + D-Glucose  (cytosol)
   Genes: EDR45588_1 or EDR45703_1

57. L(+)-tartrate dehydratase, EC 4.2.1.32
   L-tartrate -> H2O + Oxaloacetate  (cytosol)
   Genes: EDR48313_1 and EDR48314_1

58. Trehalose-6-phosphate hydrolase, EC 3.2.1.93
   H2O + Alpha,alpha'-Trehalose 6-phosphate -> D-Glucose 6-phosphate + D-Glucose  (cytosol)
   Genes: EDR45808_1

59. UDPglucose 4-epimerase, EC 5.1.3.2
   UDPglucose <-> UDPgalactose  (cytosol)
   Genes: EDR45529_1 or EDR48248_1

60. Uridine hydrolase, EC 3.2.2.3
   H2O + Uridine -> D-Ribose + Uracil  (cytosol)
   Genes: EDR46626_1 or EDR46627_1

61. Xylose isomerase, EC 5.3.1.5
   D-Xylose <-> D-Xylulose  (cytosol)

62. Xylulokinase, EC 2.7.1.17
   ATP + D-Xylulose -> ADP + H+ + D-Xylulose 5-phosphate  (cytosol)
   Genes: EDR47569_1

63. L-xylulokinase, EC 2.7.1.53
   ATP + L-Xylulose -> ADP + H+ + L-Xylulose 5-phosphate  (cytosol)

64. L-xylulose 5-phosphate 3-epimerase, EC 5.1.3.22
   L-Xylulose 5-phosphate -> L-Ribulose 5-phosphate  (cytosol)
   Genes: EDR47314_1

65. Amylomaltase (maltotriose), EC 2.4.1.25
   Maltose + Maltotriose -> D-Glucose + Maltotetraose  (cytosol)
   Genes: EDR46589_1

66. Amylomaltase (maltotetraose), EC 2.4.1.25
   Maltose + Maltotetraose -> D-Glucose + Maltopentaose  (cytosol)
   Genes: EDR46589_1

67. Amylomaltase (maltopentaose), EC 2.4.1.25
   Maltose + Maltopentaose -> D-Glucose + Maltohexaose  (cytosol)
   Genes: EDR46589_1

68. Amylomaltase (maltohexaose), EC 2.4.1.25
   Maltose + Maltohexaose -> D-Glucose + Maltoheptaose  (cytosol)
   Genes: EDR46589_1

69. Maltodextrin glucosidase (maltoheptaose), EC 3.2.1.20
   H2O + Maltoheptaose -> D-Glucose + Maltohexaose  (cytosol)
   Genes: EDR45478_1 or EDR45588_1 or EDR46301_1

70. Maltodextrin glucosidase (maltohexaose), EC 3.2.1.20
   H2O + Maltohexaose -> D-Glucose + Maltopentaose  (cytosol)
   Genes: EDR45478_1 or EDR45588_1 or EDR46301_1

71. Maltodextrin glucosidase (maltopentaose), EC 3.2.1.74
   H2O + Maltopentaose -> D-Glucose + Maltotetraose  (cytosol)
   Genes: EDR45478_1 or EDR45588_1 or EDR46301_1

72. Maltodextrin glucosidase (maltotetraose)
   H2O + Maltotetraose -> D-Glucose + Maltotriose  (cytosol)
   Genes: EDR45478_1 or EDR45588_1 or EDR46301_1

73. Maltodextrin glucosidase (maltotriose), EC 3.2.1.20
   H2O + Maltotriose -> D-Glucose + Maltose  (cytosol)
   Genes: EDR45478_1 or EDR45588_1 or EDR46301_1

74. Maltodextrin phosphorylase (maltopentaose), EC 2.4.1.1
   Maltopentaose + Phosphate <-> D-Glucose 1-phosphate + Maltotetraose  (cytosol)
   Genes: EDR47042_1

75. Maltodextrin phosphorylase (maltohexaose), EC 2.4.1.1
   Maltohexaose + Phosphate <-> D-Glucose 1-phosphate + Maltopentaose  (cytosol)
   Genes: EDR47042_1

76. Maltodextrin phosphorylase (maltoheptaose), EC 2.4.1.1
   Maltoheptaose + Phosphate <-> D-Glucose 1-phosphate + Maltohexaose  (cytosol)
   Genes: EDR47042_1

77. Glycerol-3-phosphatase, EC 3.1.3.21
   Glycerol 3-phosphate + H2O -> Glycerol + Phosphate  (cytosol)
   Genes: EDR47570_1

78. Glycerol kinase, EC 2.7.1.30
   ATP + Glycerol -> ADP + Glycerol 3-phosphate + H+  (cytosol)
   Genes: EDR48318_1

Genes: EDR48212_1, EDR46627_1, EDR48217_1, EDR47352_1, EDR45774_1, EDR46955_1, EDR46337_1, EDR46589_1, EDR48211_1, EDR48055_1, EDR47030_1, EDR47316_1, EDR46421_1, EDR46491_1, EDR46541_1, EDR46694_1, EDR47828_1, EDR48418_1, EDR46626_1, EDR46500_1, EDR47284_1, EDR48471_1, EDR47570_1, EDR45703_1, EDR45570_1, EDR47939_1, EDR45976_1, EDR48210_1, EDR46788_1, EDR46301_1, EDR48318_1, EDR46338_1, EDR45366_1, EDR48302_1, EDR48621_1, EDR47745_1, EDR45478_1, EDR45588_1, EDR47042_1, EDR46779_1, EDR47017_1, EDR47018_1, EDR47539_1, EDR47540_1, EDR45576_1, EDR45641_1, EDR46601_1, EDR46578_1, EDR46774_1, EDR46947_1, EDR47786_1, EDR45937_1, EDR46564_1, EDR46839_1, EDR46945_1, EDR48306_1, EDR46977_1, EDR47514_1, EDR46976_1, EDR47315_1, EDR47314_1, EDR47545_1, EDR46336_1, EDR48313_1, EDR48314_1, EDR45808_1, EDR45529_1, EDR48248_1, EDR45779_1, EDR47569_1